Biotin metabolism in Burkholderia sp. KJ006
Subsystem of Path2Models BMID000000142084, a genome-scale metabolic model of Burkholderia sp. KJ006. It holds 14 reactions and 22 genes.
The model assigns no subsystems; reactions are grouped by the KEGG pathway of their KEGG reaction, so a group may be only a fragment of its pathway. Arrows are two-way because the pipeline did not curate directions.

- H(+) + AMP + Holo-[carboxylase] ⇌ biotinyl-5'-AMP + Apo-[carboxylase] in the intracellular. Biotinyl-5'-AMP:apo-[carboxylase] ligase (AMP-forming) (EC 6.3.4.10, 6.3.4.11, 6.3.4.15, 6.3.4.9), encoded by MYA_2663. KEGG R05145.
- H(+) + ATP + biotin ⇌ diphosphate(3-) + biotinyl-5'-AMP in the intracellular. biotin:CoA ligase (AMP-forming) (EC 6.2.1.11, 6.3.4.10, 6.3.4.11, 6.3.4.15, 6.3.4.9), encoded by MYA_2663. KEGG R01074.
- 3 H(+) + dethiobiotin(1-) + ADP + phosphate ⇌ 7,8-diaminononanoate cation + CO(2) + ATP in the intracellular. 7,8-Diaminononanoate:carbon-dioxide cyclo-ligase (EC 6.3.3.3), encoded by MYA_2694. KEGG R03182.
- H(+) + L-alanine zwitterion + pimeloyl-CoA(5-) ⇌ 8-amino-7-oxononanoic acid zwitterion + CoA + CO(2) in the intracellular. 6-Carboxyhexanoyl-CoA:L-alanine C-carboxyhexanoyltransferase (decarboxylating) (EC 2.3.1.47), encoded by MYA_2693. KEGG R03210.
- 8-amino-7-oxononanoic acid zwitterion + S-adenosyl-L-methionine ⇌ 7,8-diaminononanoate cation + S-adenosyl-4-methylthio-2-oxobutanoate in the intracellular. S-Adenosyl-L-methionine:8-amino-7-oxononanoate aminotransferase (EC 2.6.1.62), encoded by MYA_2692. KEGG R03231.
- 8-amino-7-oxononanoic acid zwitterion + CO(2) + holo-[acyl-carrier protein] ⇌ Pimelyl-[acyl-carrier protein] + L-alanine zwitterion in the intracellular. RXN-11484.c (EC 2.3.1.47), encoded by MYA_2693. KEGG R10124.
- CO(2) + holo-[acyl-carrier protein] + 3-Ketopimeloyl-[acp] methyl ester ⇌ carboxyacetyl-[acyl-carrier protein] + Glutaryl-[acp] methyl ester in the intracellular. glutaryl-[acp]-methyl-ester:malonyl-[acyl-carrier protein] C-acyltransferase (decarboxylating) (EC 2.3.1.179, 2.3.1.41), encoded by MYA_2526 or MYA_5461 or MYA_5465 or MYA_1018 or MYA_3682 or MYA_5464. KEGG R10119.
- H(+) + S-adenosyl-L-homocysteine + Malonyl-[acp] methyl ester ⇌ S-adenosyl-L-methionine + carboxyacetyl-[acyl-carrier protein] in the intracellular. S-adenosyl-L-methionine:malonyl-CoA O-methyltransferase (EC 2.1.1.197), encoded by MYA_2608. KEGG R09543.
- 2 H(+) + dethiobiotin(1-) + 2 S-adenosyl-L-methionine + 2 e(-) + a sulfur acceptor ⇌ biotin + 2 5'-deoxyadenosine + 2 L-methionine zwitterion in the intracellular. dethiobiotin:sulfur sulfurtransferase (EC 2.8.1.6), encoded by MYA_2695. KEGG R01078.
- CO(2) + holo-[acyl-carrier protein] + 3-Ketoglutaryl-[acp] methyl ester ⇌ carboxyacetyl-[acyl-carrier protein] + Malonyl-[acp] methyl ester in the intracellular. malonyl-[acyl-carrier protein]-methyl-ester:malonyl-[acyl-carrier protein] C-acyltransferase (EC 2.3.1.179, 2.3.1.41), encoded by MYA_2526 or MYA_5461 or MYA_5465 or MYA_1018 or MYA_3682 or MYA_5464. KEGG R10115.
- H(+) + NADPH + 3-Ketoglutaryl-[acp] methyl ester ⇌ NADP(+) + 3-Hydroxyglutaryl-[acp] methyl ester in the intracellular. 3-hydroxyglutaryl-[acp]-methyl-ester:NADP+ oxidoreductase (EC 1.1.1.100), encoded by MYA_1016 or MYA_1253 or MYA_2085 or MYA_2192 or MYA_2249 or MYA_2517 or MYA_3001 or MYA_5463 or MYA_5711. KEGG R10116.
- H2O + Enoylglutaryl-[acp] methyl ester ⇌ 3-Hydroxyglutaryl-[acp] methyl ester in the intracellular. 3-hydroxyglutaryl-[acp]-methyl-ester hydro-lyase (EC 4.2.1.59), encoded by MYA_1791. KEGG R10117.
- H(+) + NADPH + 3-Ketopimeloyl-[acp] methyl ester ⇌ NADP(+) + 3-Hydroxypimeloyl-[acp] methyl ester in the intracellular. 3-hydroxypimeloyl-[acp]-methyl-ester:NADP+ oxidoreductase (EC 1.1.1.100), encoded by MYA_1016 or MYA_1253 or MYA_2085 or MYA_2192 or MYA_2249 or MYA_2517 or MYA_3001 or MYA_5463 or MYA_5711. KEGG R10120.
- H2O + Enoylpimeloyl-[acp] methyl ester ⇌ 3-Hydroxypimeloyl-[acp] methyl ester in the intracellular. 3-hydroxypimeloyl-[acp]-methyl-ester hydro-lyase (EC 4.2.1.59), encoded by MYA_1791. KEGG R10121.